L-methionine biosynthesis II (plants) in an organism or community that the file does not name
Subsystem of output_orthofinder_from_UTI89 (PaulineGHG/aucomana), a genome-scale metabolic model of an organism or community that the file does not name. It holds 4 reactions and 5 genes.

reaction | equation | compartment | EC | gene rule | PMID
homoserine kinase | L-homoserine + ATP -> H+ + O-phospho-L-homoserine + ADP | cytosol | - | (ECIAI1_4058) or (ECIAI1_0003) | -
cystathionine gamma-synthase | L-cysteine + O-phospho-L-homoserine -> L-cystathionine + phosphate | cytosol | - | ECIAI1_4148 | -
beta-cystathionase | L-cystathionine -> 2-aminoprop-2-enoate + L-homocysteine | cytosol | - | ECIAI1_3156 | -
5-methyltetrahydropteroyltriglutamate-- homocysteine methyltransferase | 5-methyltetrahydropteroyl tri-L-glutamate + L-homocysteine -> tetrahydropteroyl tri-L-glutamate + L-methionine | cytosol | - | ECIAI1_4024 | -